One subsystem of SRR9275469.asm1 (Gibbons-Lab/2021_microbiome_course_data), a genome-scale metabolic model of an organism or community that the file does not name: 5 reactions and 3 genes.
The model file names no subsystems; reactions are grouped by the subsystem or pathway that their identifiers have in BiGG, VMH, KEGG or MetaCyc, so a group may be only a fragment of its pathway.

- Adenosine 5'-phosphosulfate + Reduced thioredoxin -> AMP + 2 H+ + Sulfite + Oxidized thioredoxin in the cytosol. Adenosine 5'-phosphosulfate reductase; (EC 1.8.4.10), encoded by k141_106_77 or k141_55_17.
- Reduced FMN + O2 + Taurine -> Aminoacetaldehyde + FMN C17H19N4O9P + H2O + H+ + Sulfite in the cytosol. FMNH2 dependent monooxygenase, no gene assigned.
- Aminoacetaldehyde + H2O + Nicotinamide adenine dinucleotide <-> Glycine + 2 H+ + Nicotinamide adenine dinucleotide - reduced in the cytosol. Aminoacetaldehyde oxidation, no gene assigned.
- Methanethiol + 3 H2O + 3 Nicotinamide adenine dinucleotide phosphate <-> 4 H+ + Methanesulfonate + 3 Nicotinamide adenine dinucleotide phosphate - reduced in the cytosol. Metanesulfonate reductase  NADPH2 (EC 1.8.2.2), no gene assigned.
- 2 H+ [periplasm] + 3 Menaquinol 8 [cytosol] + Sulfite [periplasm] -> 3 H2O [periplasm] + Hydrogen sulfide [periplasm] + 3 Menaquinone 8 [cytosol]. Sulfite reductase (menaquinol) periplasmic, encoded by k141_161_38.

Genes: k141_106_77, k141_55_17, k141_161_38

Subsystem: Sulfur metabolism